Cell Envelope Biosynthesis in Acidovorax caeni R 24608
Subsystem of EMBL GEMs Acidovorax caeni R 24608, a genome-scale metabolic model of Acidovorax caeni R 24608. It holds 112 reactions and 42 genes.
The model file names no subsystems; reactions are grouped by the subsystem or pathway that their identifiers have in BiGG, VMH, KEGG or MetaCyc, so a group may be only a fragment of its pathway.

1. 3-oxoacyl-[acyl-carrier-protein] reductase (n-C4:0), EC 1.1.1.100
   Acetoacetyl-ACP + H+ + NADPH ⇌ (3R)-3-Hydroxyacyl-[acyl-carrier protein] + NADP+  (cytosol)
   Genes: WP_054255997.1 or WP_054256501.1 or WP_054256556.1 or WP_054256614.1

2. 3-hydroxyacyl-[acyl-carrier-protein] dehydratase (n-C4:0), EC 4.2.1.58
   (3R)-3-Hydroxyacyl-[acyl-carrier protein] → But-2-enoyl-[acyl-carrier protein] + H2O  (cytosol)
   Genes: WP_054255341.1 or WP_054256279.1

3. Enoyl-[acyl-carrier-protein] reductase (NADH) (n-C4:0), EC 2.3.1.-
   But-2-enoyl-[acyl-carrier protein] + H+ + NADH → Butyryl-ACP (n-C4:0ACP) + NAD+  (cytosol)
   Genes: WP_054255905.1 or WP_054257252.1

4. 3-oxoacyl-[acyl-carrier-protein] synthase (n-C6:0), EC 2.3.1.86
   Butyryl-ACP (n-C4:0ACP) + H+ + Malonyl-[acyl-carrier protein] → 3-Oxohexanoyl-[acyl-carrier protein] + Acyl carrier protein + CO2  (cytosol)
   Genes: WP_054256280.1 or WP_054256500.1 or WP_054256503.1

5. 3-oxoacyl-[acyl-carrier-protein] reductase (n-C6:0), EC 2.3.1.86
   3-Oxohexanoyl-[acyl-carrier protein] + H+ + NADPH ⇌ (R)-3-Hydroxyhexanoyl-[acyl-carrier protein] + NADP+  (cytosol)
   Genes: WP_054255997.1 or WP_054256501.1 or WP_054256556.1 or WP_054256614.1

6. 3-hydroxyacyl-[acyl-carrier-protein] dehydratase (n-C6:0), EC 4.2.1.59
   (R)-3-Hydroxyhexanoyl-[acyl-carrier protein] → H2O + Trans-Hex-2-enoyl-[acyl-carrier protein]  (cytosol)
   Genes: WP_054255341.1 or WP_054256279.1

7. Enoyl-[acyl-carrier-protein] reductase (NADH) (n-C6:0), EC 2.3.1.-
   H+ + NADH + Trans-Hex-2-enoyl-[acyl-carrier protein] → Hexanoyl-ACP (n-C6:0ACP) + NAD+  (cytosol)
   Genes: WP_054255905.1 or WP_054257252.1

8. 3-oxoacyl-[acyl-carrier-protein] synthase (n-C8:0), EC 2.3.1.86
   H+ + Hexanoyl-ACP (n-C6:0ACP) + Malonyl-[acyl-carrier protein] → 3-Oxooctanoyl-[acyl-carrier protein] + Acyl carrier protein + CO2  (cytosol)
   Genes: WP_054256280.1 or WP_054256500.1 or WP_054256503.1

9. 3-oxoacyl-[acyl-carrier-protein] reductase (n-C8:0), EC 2.3.1.86
   3-Oxooctanoyl-[acyl-carrier protein] + H+ + NADPH ⇌ (R)-3-Hydroxyoctanoyl-[acyl-carrier protein] + NADP+  (cytosol)
   Genes: WP_054255997.1 or WP_054256501.1 or WP_054256556.1 or WP_054256614.1

10. 3-hydroxyacyl-[acyl-carrier-protein] dehydratase (n-C8:0), EC 4.2.1.59
   (R)-3-Hydroxyoctanoyl-[acyl-carrier protein] → H2O + Trans-Oct-2-enoyl-[acyl-carrier protein]  (cytosol)
   Genes: WP_054255341.1 or WP_054256279.1

11. Enoyl-[acyl-carrier-protein] reductase (NADH) (n-C8:0), EC 2.3.1.-
   H+ + NADH + Trans-Oct-2-enoyl-[acyl-carrier protein] → NAD+ + Octanoyl-ACP (n-C8:0ACP)  (cytosol)
   Genes: WP_054255905.1 or WP_054257252.1

12. 3-oxoacyl-[acyl-carrier-protein] synthase (n-C10:0), EC 2.3.1.86
   H+ + Malonyl-[acyl-carrier protein] + Octanoyl-ACP (n-C8:0ACP) → 3-Oxodecanoyl-[acyl-carrier protein] + Acyl carrier protein + CO2  (cytosol)
   Genes: WP_054256280.1 or WP_054256500.1 or WP_054256503.1

13. 3-oxoacyl-[acyl-carrier-protein] reductase (n-C10:0), EC 2.3.1.86
   3-Oxodecanoyl-[acyl-carrier protein] + H+ + NADPH ⇌ (R)-3-Hydroxydecanoyl-[acyl-carrier protein] + NADP+  (cytosol)
   Genes: WP_054255997.1 or WP_054256501.1 or WP_054256556.1 or WP_054256614.1

14. 3-hydroxyacyl-[acyl-carrier-protein] dehydratase (n-C10:0), EC 4.2.1.59
   (R)-3-Hydroxydecanoyl-[acyl-carrier protein] → H2O + Trans-Dec-2-enoyl-[acyl-carrier protein]  (cytosol)
   Genes: WP_054255341.1 or WP_054256279.1

15. Enoyl-[acyl-carrier-protein] reductase (NADH) (n-C10:0), EC 2.3.1.-
   H+ + NADH + Trans-Dec-2-enoyl-[acyl-carrier protein] → Decanoyl-ACP (n-C10:0ACP) + NAD+  (cytosol)
   Genes: WP_054255905.1 or WP_054257252.1

16. 3-oxoacyl-[acyl-carrier-protein] synthase (n-C12:0), EC 2.3.1.86
   Decanoyl-ACP (n-C10:0ACP) + H+ + Malonyl-[acyl-carrier protein] → 3-Oxododecanoyl-[acyl-carrier protein] + Acyl carrier protein + CO2  (cytosol)
   Genes: WP_054256280.1 or WP_054256500.1 or WP_054256503.1

17. 3-oxoacyl-[acyl-carrier-protein] reductase (n-C12:0), EC 2.3.1.86
   3-Oxododecanoyl-[acyl-carrier protein] + H+ + NADPH ⇌ (R)-3-Hydroxydodecanoyl-[acyl-carrier protein] + NADP+  (cytosol)
   Genes: WP_054255997.1 or WP_054256501.1 or WP_054256556.1 or WP_054256614.1

18. 3-hydroxyacyl-[acyl-carrier-protein] dehydratase (n-C12:0), EC 4.2.1.59
   (R)-3-Hydroxydodecanoyl-[acyl-carrier protein] → H2O + Trans-Dodec-2-enoyl-[acyl-carrier protein]  (cytosol)
   Genes: WP_054255341.1 or WP_054256279.1

19. Enoyl-[acyl-carrier-protein] reductase (NADH) (n-C12:0), EC 2.3.1.-
   H+ + NADH + Trans-Dodec-2-enoyl-[acyl-carrier protein] → Dodecanoyl-ACP (n-C12:0ACP) + NAD+  (cytosol)
   Genes: WP_054255905.1 or WP_054257252.1

20. 3-oxoacyl-[acyl-carrier-protein] synthase (n-C14:0), EC 2.3.1.86
   Dodecanoyl-ACP (n-C12:0ACP) + H+ + Malonyl-[acyl-carrier protein] → 3-Oxotetradecanoyl-[acyl-carrier protein] + Acyl carrier protein + CO2  (cytosol)
   Genes: WP_054256280.1 or WP_054256500.1 or WP_054256503.1

21. 3-oxoacyl-[acyl-carrier-protein] reductase (n-C14:0), EC 2.3.1.86
   3-Oxotetradecanoyl-[acyl-carrier protein] + H+ + NADPH ⇌ (R)-3-Hydroxytetradecanoyl-[acyl-carrier protein] + NADP+  (cytosol)
   Genes: WP_054255997.1 or WP_054256501.1 or WP_054256556.1 or WP_054256614.1

22. 3-hydroxyacyl-[acyl-carrier-protein] dehydratase (n-C14:0), EC 4.2.1.59
   (R)-3-Hydroxytetradecanoyl-[acyl-carrier protein] → H2O + Trans-Tetradec-2-enoyl-[acyl-carrier protein]  (cytosol)
   Genes: WP_054255341.1 or WP_054256279.1

23. Enoyl-[acyl-carrier-protein] reductase (NADH) (n-C14:0), EC 2.3.1.-
   H+ + NADH + Trans-Tetradec-2-enoyl-[acyl-carrier protein] → Myristoyl-ACP (n-C14:0ACP) + NAD+  (cytosol)
   Genes: WP_054255905.1 or WP_054257252.1

24. 3-oxoacyl-[acyl-carrier-protein] synthase (n-C16:0), EC 2.3.1.86
   H+ + Malonyl-[acyl-carrier protein] + Myristoyl-ACP (n-C14:0ACP) → 3-Oxohexadecanoyl-[acyl-carrier protein] + Acyl carrier protein + CO2  (cytosol)
   Genes: WP_054256280.1 or WP_054256500.1 or WP_054256503.1

25. 3-oxoacyl-[acyl-carrier-protein] reductase (n-C16:0), EC 2.3.1.86
   3-Oxohexadecanoyl-[acyl-carrier protein] + H+ + NADPH ⇌ R-3-hydroxypalmitoyl-[acyl-carrier protein] + NADP+  (cytosol)
   Genes: WP_054255997.1 or WP_054256501.1 or WP_054256556.1 or WP_054256614.1

26. 3-hydroxyacyl-[acyl-carrier-protein] dehydratase (n-C16:0), EC 4.2.1.59
   R-3-hydroxypalmitoyl-[acyl-carrier protein] → H2O + Trans-Hexadec-2-enoyl-[acyl-carrier protein]  (cytosol)
   Genes: WP_054255341.1 or WP_054256279.1

27. Enoyl-[acyl-carrier-protein] reductase (NADH) (n-C16:0), EC 1.3.1.9
   H+ + NADH + Trans-Hexadec-2-enoyl-[acyl-carrier protein] → NAD+ + Palmitoyl-ACP (n-C16:0ACP)  (cytosol)
   Genes: WP_054255905.1 or WP_054257252.1

28. 3-oxoacyl-[acyl-carrier-protein] synthase (n-C18:0), EC 2.3.1.41
   H+ + Malonyl-[acyl-carrier protein] + Palmitoyl-ACP (n-C16:0ACP) → 3-Oxooctadecanoyl-[acyl-carrier protein] + Acyl carrier protein + CO2  (cytosol)
   Genes: WP_054256280.1 or WP_054256500.1 or WP_054256503.1

29. 3-oxoacyl-[acyl-carrier-protein] reductase (n-C18:0), EC 1.1.1.100
   3-Oxooctadecanoyl-[acyl-carrier protein] + H+ + NADPH ⇌ (R)-3-Hydroxyoctadecanoyl-[acyl-carrier protein] + NADP+  (cytosol)
   Genes: WP_054255997.1 or WP_054256501.1 or WP_054256556.1 or WP_054256614.1

30. 3-hydroxyacyl-[acyl-carrier-protein] dehydratase (n-C18:0), EC 4.2.1.61
   (R)-3-Hydroxyoctadecanoyl-[acyl-carrier protein] → H2O + Trans-octadec-2-enoyl-[acyl-carrier protein]  (cytosol)
   Genes: WP_054255341.1 or WP_054256279.1

31. Enoyl-[acyl-carrier-protein] reductase (NADH) (n-C18:0), EC 1.3.1.9
   H+ + NADH + Trans-octadec-2-enoyl-[acyl-carrier protein] → NAD+ + Octadecanoyl-ACP (n-C18:0ACP)  (cytosol)
   Genes: WP_054255905.1 or WP_054257252.1

32. Enoyl-[acyl-carrier-protein] reductase (NADPH) (n-C18:0), EC 1.3.1.10
   H+ + NADPH + Trans-octadec-2-enoyl-[acyl-carrier protein] → NADP+ + Octadecanoyl-ACP (n-C18:0ACP)  (cytosol)
   Genes: WP_054255905.1 or WP_054257252.1

33. Acyl-[acyl-carrier-protein] synthetase (n-C14:0), EC 6.2.1.20
   Acyl carrier protein + ATP + Tetradecanoate (n-C14:0) → AMP + Myristoyl-ACP (n-C14:0ACP) + Diphosphate  (cytosol)
   Genes: WP_054256641.1

34. Acyl-[acyl-carrier-protein] synthetase  (n-C14:1), EC 6.2.1.20
   Acyl carrier protein + ATP + Tetradecenoate (n-C14:1) → AMP + Diphosphate + Cis-tetradec-7-enoyl-[acyl-carrier protein] (n-C14:1)  (cytosol)
   Genes: WP_054256641.1

35. 3-oxoacyl-[acyl-carrier-protein] synthase (n-C16:1), EC 2.3.1.41
   H+ + Malonyl-[acyl-carrier protein] + Cis-tetradec-7-enoyl-[acyl-carrier protein] (n-C14:1) → 3-oxo-cis-palm-9-eoyl-[acyl-carrier protein] + Acyl carrier protein + CO2  (cytosol)
   Genes: WP_054256280.1 or WP_054256500.1 or WP_054256503.1

36. 3-oxoacyl-[acyl-carrier-protein] reductase (n-C16:1), EC 1.1.1.100
   3-oxo-cis-palm-9-eoyl-[acyl-carrier protein] + H+ + NADPH → (R)-3-hydroxy-cis-palm-9-eoyl-[acyl-carrier protein] + NADP+  (cytosol)
   Genes: WP_054255997.1 or WP_054256501.1 or WP_054256556.1 or WP_054256614.1

37. 3-hydroxyacyl-[acyl-carrier-protein] dehydratase (n-C16:1), EC 4.2.1.61
   (R)-3-hydroxy-cis-palm-9-eoyl-[acyl-carrier protein] → H2O + Trans-3-cis-9-palmitoleoyl-[acyl-carrier protein]  (cytosol)
   Genes: WP_054255341.1 or WP_054256279.1

38. Enoyl-[acyl-carrier-protein] reductase (NADH) (n-C16:1), EC 1.3.1.9
   H+ + NADH + Trans-3-cis-9-palmitoleoyl-[acyl-carrier protein] → Cis-hexadec-9-enoyl-[acyl-carrier protein] (n-C16:1) + NAD+  (cytosol)
   Genes: WP_054255905.1 or WP_054257252.1

39. 3-oxoacyl-[acyl-carrier-protein] synthase (n-C18:1), EC 2.3.1.179
   H+ + Cis-hexadec-9-enoyl-[acyl-carrier protein] (n-C16:1) + Malonyl-[acyl-carrier protein] → 3-oxo-cis-vacc-11-enoyl-[acyl-carrier protein] + Acyl carrier protein + CO2  (cytosol)
   Genes: WP_054256280.1 or WP_054256500.1 or WP_054256503.1

40. 3-oxoacyl-[acyl-carrier-protein] reductase (n-C18:1), EC 1.1.1.100
   3-oxo-cis-vacc-11-enoyl-[acyl-carrier protein] + H+ + NADPH → (R)-3-hydroxy-cis-vacc-11-enoyl-[acyl-carrier protein] + NADP+  (cytosol)
   Genes: WP_054255997.1 or WP_054256501.1 or WP_054256556.1 or WP_054256614.1

41. 3-hydroxyacyl-[acyl-carrier-protein] dehydratase (n-C18:1), EC 4.2.1.61
   (R)-3-hydroxy-cis-vacc-11-enoyl-[acyl-carrier protein] → H2O + Trans-3-cis-11-vacceoyl-[acyl-carrier protein]  (cytosol)
   Genes: WP_054255341.1 or WP_054256279.1

42. Enoyl-[acyl-carrier-protein] reductase (NADH) (n-C18:1), EC 1.3.1.9
   H+ + NADH + Trans-3-cis-11-vacceoyl-[acyl-carrier protein] → NAD+ + Cis-octadec-11-enoyl-[acyl-carrier protein] (n-C18:1)  (cytosol)
   Genes: WP_054255905.1 or WP_054257252.1

43. Enoyl-[acyl-carrier-protein] reductase (NADPH) (n-C18:1), EC 1.3.1.10
   H+ + NADPH + Trans-3-cis-11-vacceoyl-[acyl-carrier protein] → NADP+ + Cis-octadec-11-enoyl-[acyl-carrier protein] (n-C18:1)  (cytosol)
   Genes: WP_054255905.1 or WP_054257252.1

44. Acyl-[acyl-carrier-protein] synthetase  (n-C16:0), EC 6.2.1.20
   Acyl carrier protein + ATP + Hexadecanoate (n-C16:0) → AMP + Palmitoyl-ACP (n-C16:0ACP) + Diphosphate  (cytosol)
   Genes: WP_054256641.1

45. Acyl-[acyl-carrier-protein] synthetase  (n-C16:1)
   Acyl carrier protein + ATP + Hexadecenoate (n-C16:1) → AMP + Cis-hexadec-9-enoyl-[acyl-carrier protein] (n-C16:1) + Diphosphate  (cytosol)
   Genes: WP_054256641.1

46. Acyl-[acyl-carrier-protein] synthetase  (n-C18:1)
   Acyl carrier protein + ATP + Octadecenoate (n-C18:1) → AMP + Cis-octadec-11-enoyl-[acyl-carrier protein] (n-C18:1) + Diphosphate  (cytosol)
   Genes: WP_054256641.1

47. Acyl-[acyl-carrier-protein] synthetase  (n-C18:0), EC 6.2.1.20
   Acyl carrier protein + ATP + Octadecanoate (n-C18:0) → AMP + Octadecanoyl-ACP (n-C18:0ACP) + Diphosphate  (cytosol)
   Genes: WP_054256641.1

48. Acyl-[acyl-carrier-protein] synthetase  (n-C12:0), EC 6.2.1.
   Acyl carrier protein + ATP + Dodecanoate (n-C12:0) → AMP + Dodecanoyl-ACP (n-C12:0ACP) + Diphosphate  (cytosol)
   Genes: WP_054256641.1

49. Acyl-[acyl-carrier-protein] synthetase  (n-C10:0), EC 6.2.1.20
   Acyl carrier protein + ATP + Decanoate (n-C10:0) → AMP + Decanoyl-ACP (n-C10:0ACP) + Diphosphate  (cytosol)
   Genes: WP_054256641.1

50. Acyl-[acyl-carrier-protein] synthetase  (n-C8:0), EC 6.2.1.
   Acyl carrier protein + ATP + Octanoate (n-C8:0) → AMP + Octanoyl-ACP (n-C8:0ACP) + Diphosphate  (cytosol)
   Genes: WP_054256641.1

51. Fatty-acyl-ACP hydrolase, EC 3.1.2.21
   H2O + Octanoyl-ACP (n-C8:0ACP) → Acyl carrier protein + H+ + Octanoate (n-C8:0)  (cytosol)

52. Enoyl-[acyl-carrier-protein] reductase (NADPH) (n-C16:1), EC 1.3.1.10
   H+ + NADPH + Trans-3-cis-9-palmitoleoyl-[acyl-carrier protein] → Cis-hexadec-9-enoyl-[acyl-carrier protein] (n-C16:1) + NADP+  (cytosol)
   Genes: WP_054255905.1 or WP_054257252.1

53. Enoyl-[acyl-carrier-protein] reductase (NADPH) (n-C16:0), EC 1.3.1.10
   H+ + NADPH + Trans-Hexadec-2-enoyl-[acyl-carrier protein] → NADP+ + Palmitoyl-ACP (n-C16:0ACP)  (cytosol)
   Genes: WP_054255905.1 or WP_054257252.1

54. Enoyl-[acyl-carrier-protein] reductase (NADPH) (n-C14:0), EC 2.3.1.86
   H+ + NADPH + Trans-Tetradec-2-enoyl-[acyl-carrier protein] → Myristoyl-ACP (n-C14:0ACP) + NADP+  (cytosol)
   Genes: WP_054255905.1 or WP_054257252.1

55. Enoyl-[acyl-carrier-protein] reductase (NADPH) (n-C12:0), EC 2.3.1.86
   H+ + NADPH + Trans-Dodec-2-enoyl-[acyl-carrier protein] → Dodecanoyl-ACP (n-C12:0ACP) + NADP+  (cytosol)
   Genes: WP_054255905.1 or WP_054257252.1

56. Enoyl-[acyl-carrier-protein] reductase (NADPH) (n-C10:0), EC 2.3.1.86
   H+ + NADPH + Trans-Dec-2-enoyl-[acyl-carrier protein] → Decanoyl-ACP (n-C10:0ACP) + NADP+  (cytosol)
   Genes: WP_054255905.1 or WP_054257252.1

57. Trans-2-decenoyl-ACP isomerase
   Trans-Dec-2-enoyl-[acyl-carrier protein] ⇌ Cis-dec-3-enoyl-[acyl-carrier protein] (n-C10:1)  (cytosol)
   Genes: WP_054256279.1

58. 3-oxoacyl-[acyl-carrier-protein] synthase (n-C12:1), EC 2.3.1.41
   Cis-dec-3-enoyl-[acyl-carrier protein] (n-C10:1) + H+ + Malonyl-[acyl-carrier protein] → 3-oxo-cis-dodec-5-enoyl-[acyl-carrier protein] + Acyl carrier protein + CO2  (cytosol)
   Genes: WP_054256280.1 or WP_054256500.1 or WP_054256503.1

59. 3-oxoacyl-[acyl-carrier-protein] reductase (n-C12:1), EC 1.1.1.100
   3-oxo-cis-dodec-5-enoyl-[acyl-carrier protein] + H+ + NADPH → (R)-3-hydroxy-cis-dodec-5-enoyl-[acyl-carrier protein] + NADP+  (cytosol)
   Genes: WP_054255997.1 or WP_054256501.1 or WP_054256556.1 or WP_054256614.1

60. 3-hydroxyacyl-[acyl-carrier-protein] dehydratase (n-C12:1), EC 4.2.1.61
   (R)-3-hydroxy-cis-dodec-5-enoyl-[acyl-carrier protein] → H2O + Trans-3-cis-5-dodecenoyl-[acyl-carrier protein]  (cytosol)
   Genes: WP_054255341.1 or WP_054256279.1

61. Enoyl-[acyl-carrier-protein] reductase (NADH) (n-C12:1), EC 1.3.1.9
   H+ + NADH + Trans-3-cis-5-dodecenoyl-[acyl-carrier protein] → Cis-dodec-5-enoyl-[acyl-carrier protein] (n-C12:1) + NAD+  (cytosol)
   Genes: WP_054255905.1 or WP_054257252.1

62. 3-oxoacyl-[acyl-carrier-protein] synthase (n-C14:1), EC 2.3.1.41
   Cis-dodec-5-enoyl-[acyl-carrier protein] (n-C12:1) + H+ + Malonyl-[acyl-carrier protein] → 3-oxo-cis-myristol-7-eoyl-[acyl-carrier protein] + Acyl carrier protein + CO2  (cytosol)
   Genes: WP_054256280.1 or WP_054256500.1 or WP_054256503.1

63. 3-oxoacyl-[acyl-carrier-protein] reductase (n-C14:1), EC 1.1.1.100
   3-oxo-cis-myristol-7-eoyl-[acyl-carrier protein] + H+ + NADPH → (R)-3-hydroxy-cis-myristol-7-eoyl-[acyl-carrier protein] + NADP+  (cytosol)
   Genes: WP_054255997.1 or WP_054256501.1 or WP_054256556.1 or WP_054256614.1

64. 3-hydroxyacyl-[acyl-carrier-protein] dehydratase (n-C14:1), EC 4.2.1.61
   (R)-3-hydroxy-cis-myristol-7-eoyl-[acyl-carrier protein] → H2O + Trans-3-cis-7-myristoleoyl-[acyl-carrier protein]  (cytosol)
   Genes: WP_054255341.1 or WP_054256279.1

65. Enoyl-[acyl-carrier-protein] reductase (NADH) (n-C14:1), EC 1.3.1.9
   H+ + NADH + Trans-3-cis-7-myristoleoyl-[acyl-carrier protein] → NAD+ + Cis-tetradec-7-enoyl-[acyl-carrier protein] (n-C14:1)  (cytosol)
   Genes: WP_054255905.1 or WP_054257252.1

66. Enoyl-[acyl-carrier-protein] reductase (NADPH) (n-C14:1), EC 1.3.1.10
   H+ + NADPH + Trans-3-cis-7-myristoleoyl-[acyl-carrier protein] → NADP+ + Cis-tetradec-7-enoyl-[acyl-carrier protein] (n-C14:1)  (cytosol)
   Genes: WP_054255905.1 or WP_054257252.1

67. Enoyl-[acyl-carrier-protein] reductase (NADPH) (n-C12:1), EC 1.3.1.10
   H+ + NADPH + Trans-3-cis-5-dodecenoyl-[acyl-carrier protein] → Cis-dodec-5-enoyl-[acyl-carrier protein] (n-C12:1) + NADP+  (cytosol)
   Genes: WP_054255905.1 or WP_054257252.1

68. Enoyl-[acyl-carrier-protein] reductase (NADPH) (n-C8:0), EC 2.3.1.86
   H+ + NADPH + Trans-Oct-2-enoyl-[acyl-carrier protein] → NADP+ + Octanoyl-ACP (n-C8:0ACP)  (cytosol)
   Genes: WP_054255905.1 or WP_054257252.1

69. Enoyl-[acyl-carrier-protein] reductase (NADPH) (n-C6:0), EC 2.3.1.86
   H+ + NADPH + Trans-Hex-2-enoyl-[acyl-carrier protein] → Hexanoyl-ACP (n-C6:0ACP) + NADP+  (cytosol)
   Genes: WP_054255905.1 or WP_054257252.1

70. Enoyl-[acyl-carrier-protein] reductase (NADPH) (n-C4:0), EC 2.3.1.86
   But-2-enoyl-[acyl-carrier protein] + H+ + NADPH → Butyryl-ACP (n-C4:0ACP) + NADP+  (cytosol)
   Genes: WP_054255905.1 or WP_054257252.1

71. D-alanine-D-alanine ligase (reversible), EC 6.3.2.4
   2 D-Alanine + ATP ⇌ ADP + D-Alanyl-D-alanine + H+ + Phosphate  (cytosol)
   Genes: WP_074930019.1

72. UDP-N-acetylmuramoyl-L-alanyl-D-glutamyl-meso-2,6-diaminopimeloyl-D-alanyl-D-alanine synthetase, EC 6.3.2.10
   D-Alanyl-D-alanine + ATP + UDP-N-acetylmuramoyl-L-alanyl-D-gamma-glutamyl-meso-2,6-diaminopimelate → ADP + H+ + Phosphate + UDP-N-acetylmuramoyl-L-alanyl-D-glutamyl-meso-2,6-diaminopimeloyl-D-alanyl-D-alanine  (cytosol)
   Genes: WP_054255389.1

73. Phospho-N-acetylmuramoyl-pentapeptide-transferase (meso-2,6-diaminopimelate), EC 2.7.8.13
   Undecaprenyl phosphate + UDP-N-acetylmuramoyl-L-alanyl-D-glutamyl-meso-2,6-diaminopimeloyl-D-alanyl-D-alanine → Undecaprenyl-diphospho-N-acetylmuramoyl-L-alanyl-D-glutamyl-meso-2,6-diaminopimeloyl-D-alanyl-D-alanine + UMP  (cytosol)
   Genes: WP_054255390.1

74. UDP-N-acetylglucosamine-N-acetylmuramyl-(pentapeptide)pyrophosphoryl-undecaprenol N-acetylglucosamine transferase, EC 2.4.1.227
   UDP-N-acetyl-D-glucosamine + Undecaprenyl-diphospho-N-acetylmuramoyl-L-alanyl-D-glutamyl-meso-2,6-diaminopimeloyl-D-alanyl-D-alanine → H+ + Undecaprenyl-diphospho-N-acetylmuramoyl-(N-acetylglucosamine)-L-ala-D-glu-meso-2,6-diaminopimeloyl-D-ala-D-ala + UDP  (cytosol)
   Genes: WP_054255393.1

75. Ethanolamine ammonia-lyase, EC 4.3.1.7
   Ethanolamine → Acetaldehyde + Ammonium  (cytosol)

76. Fatty-acid-CoA ligase (decanoate transport via vectoral Co-A coupling)
   ATP [cytosol] + CoA [cytosol] + Decanoate (n-C10:0) [periplasm] + H+ [periplasm] → AMP [cytosol] + Decanoyl-CoA (n-C10:0CoA) [cytosol] + H+ [cytosol] + Diphosphate [cytosol]
   Genes: WP_054255205.1 or WP_054255287.1 or WP_054255935.1 or WP_054256270.1 or WP_054256932.1

77. Fatty-acid-CoA ligase (dodecanoate transport via vectoral Co-A coupling)
   ATP [cytosol] + CoA [cytosol] + Dodecanoate (n-C12:0) [periplasm] + H+ [periplasm] → AMP [cytosol] + Dodecanoyl-CoA (n-C12:0CoA) [cytosol] + H+ [cytosol] + Diphosphate [cytosol]
   Genes: WP_054255205.1 or WP_054255287.1 or WP_054255935.1 or WP_054256270.1 or WP_054256932.1

78. Fatty-acid-CoA ligase (tetradecanoate transport via vectoral Co-A coupling)
   ATP [cytosol] + CoA [cytosol] + H+ [periplasm] + Tetradecanoate (n-C14:0) [periplasm] → AMP [cytosol] + H+ [cytosol] + Diphosphate [cytosol] + Tetradecanoyl-CoA (n-C14:0CoA) [cytosol]
   Genes: WP_054255205.1 or WP_054255287.1 or WP_054255935.1 or WP_054256270.1 or WP_054256932.1

79. Fatty-acid-CoA thioesterase (tetradecanoate), EC 3.1.2.2
   H2O + Tetradecanoyl-CoA (n-C14:0CoA) → CoA + H+ + Tetradecanoate (n-C14:0)  (cytosol)
   Genes: WP_054257470.1

80. Fatty-acid-CoA ligase (tetradecenoate transport via vectoral Co-A coupling)
   ATP [cytosol] + CoA [cytosol] + H+ [periplasm] + Tetradecenoate (n-C14:1) [periplasm] → AMP [cytosol] + H+ [cytosol] + Diphosphate [cytosol] + Tetradecenoyl-CoA (n-C14:1CoA) [cytosol]
   Genes: WP_054255205.1 or WP_054255287.1 or WP_054255935.1 or WP_054256932.1

81. Fatty-acid-CoA ligase (hexadecanoate transport via vectoral Co-A coupling)
   ATP [cytosol] + CoA [cytosol] + H+ [periplasm] + Hexadecanoate (n-C16:0) [periplasm] → AMP [cytosol] + H+ [cytosol] + Palmitoyl-CoA (n-C16:0CoA) [cytosol] + Diphosphate [cytosol]
   Genes: WP_054255205.1 or WP_054255287.1 or WP_054255935.1 or WP_054256270.1 or WP_054256932.1

82. Fatty-acid-CoA thioesterase (hexadecanoate), EC 3.1.2.22
   H2O + Palmitoyl-CoA (n-C16:0CoA) → CoA + H+ + Hexadecanoate (n-C16:0)  (cytosol)
   Genes: WP_054257470.1

83. Fatty-acid-CoA ligase (hexadecenoate transport via vectoral Co-A coupling)
   ATP [cytosol] + CoA [cytosol] + H+ [periplasm] + Hexadecenoate (n-C16:1) [periplasm] → AMP [cytosol] + H+ [cytosol] + Hexadecenoyl-CoA (n-C16:1CoA) [cytosol] + Diphosphate [cytosol]
   Genes: WP_054255205.1 or WP_054255287.1 or WP_054255935.1 or WP_054256932.1

84. Fatty-acid-CoA thioesterase (hexadecenoate)
   H2O + Hexadecenoyl-CoA (n-C16:1CoA) → CoA + H+ + Hexadecenoate (n-C16:1)  (cytosol)
   Genes: WP_054257470.1

85. Fatty-acid-CoA ligase (octadecanoate transport via vectoral Co-A coupling)
   ATP [cytosol] + CoA [cytosol] + H+ [periplasm] + Octadecanoate (n-C18:0) [periplasm] → AMP [cytosol] + H+ [cytosol] + Diphosphate [cytosol] + Stearoyl-CoA (n-C18:0CoA) [cytosol]
   Genes: WP_054255205.1 or WP_054255287.1 or WP_054255935.1 or WP_054256932.1

86. Fatty-acid-CoA ligase (octadecenoate transport via vectoral Co-A coupling)
   ATP [cytosol] + CoA [cytosol] + H+ [periplasm] + Octadecenoate (n-C18:1) [periplasm] → AMP [cytosol] + H+ [cytosol] + Octadecenoyl-CoA (n-C18:1CoA) [cytosol] + Diphosphate [cytosol]
   Genes: WP_054255205.1 or WP_054255287.1 or WP_054255935.1 or WP_054256932.1

87. Fatty-acid-CoA ligase (hexanoate transport via vectoral Co-A coupling)
   ATP [cytosol] + CoA [cytosol] + H+ [periplasm] + Hexanoate (n-C6:0) [periplasm] → AMP [cytosol] + H+ [cytosol] + Hexanoyl-CoA (n-C6:0CoA) [cytosol] + Diphosphate [cytosol]
   Genes: WP_054255205.1 or WP_054255287.1 or WP_054255935.1 or WP_054256270.1 or WP_054256932.1

88. Fatty-acid-CoA ligase (octanoate transport via vectoral Co-A coupling)
   ATP [cytosol] + CoA [cytosol] + H+ [periplasm] + Octanoate (n-C8:0) [periplasm] → AMP [cytosol] + H+ [cytosol] + Octanoyl-CoA (n-C8:0CoA) [cytosol] + Diphosphate [cytosol]
   Genes: WP_054255205.1 or WP_054255287.1 or WP_054255935.1 or WP_054256270.1 or WP_054256932.1

89. Glucosamine-1-phosphate N-acetyltransferase, EC 2.3.1.157
   Acetyl-CoA + D-Glucosamine 1-phosphate → N-Acetyl-D-glucosamine 1-phosphate + CoA + H+  (cytosol)
   Genes: WP_054256890.1

90. UDP-N-acetylglucosamine diphosphorylase, EC 2.7.7.23
   N-Acetyl-D-glucosamine 1-phosphate + H+ + UTP → Diphosphate + UDP-N-acetyl-D-glucosamine  (cytosol)
   Genes: WP_054256890.1

91. UDP-N-acetylglucosamine 1-carboxyvinyltransferase, EC 2.5.1.7
   Phosphoenolpyruvate + UDP-N-acetyl-D-glucosamine → Phosphate + UDP-N-acetyl-3-O-(1-carboxyvinyl)-D-glucosamine  (cytosol)
   Genes: WP_054254735.1

92. UDP-N-acetylenolpyruvoylglucosamine reductase, EC 1.3.1.98
   H+ + NADPH + UDP-N-acetyl-3-O-(1-carboxyvinyl)-D-glucosamine → NADP+ + UDP-N-acetylmuramate  (cytosol)
   Genes: WP_054255696.1

93. UDP-N-acetylmuramoyl-L-alanine synthetase, EC 6.3.2.8
   L-Alanine + ATP + UDP-N-acetylmuramate → ADP + H+ + Phosphate + UDP-N-acetylmuramoyl-L-alanine  (cytosol)
   Genes: WP_054255394.1

94. UDP-N-acetylmuramoyl-L-alanyl-D-glutamate synthetase, EC 6.3.2.9
   ATP + D-Glutamate + UDP-N-acetylmuramoyl-L-alanine → ADP + H+ + Phosphate + UDP-N-acetylmuramoyl-L-alanyl-D-glutamate  (cytosol)
   Genes: WP_054255391.1

95. UDP-N-acetylmuramoyl-L-alanyl-D-glutamyl-meso-2,6-diaminopimelate synthetase, EC 6.3.2.13
   Meso-2,6-Diaminoheptanedioate + ATP + UDP-N-acetylmuramoyl-L-alanyl-D-glutamate → ADP + H+ + Phosphate + UDP-N-acetylmuramoyl-L-alanyl-D-gamma-glutamyl-meso-2,6-diaminopimelate  (cytosol)
   Genes: WP_054255388.1

96. Alpha-D-glucose cytidylyltransferase, EC 2.7.7.33
   CTP + D-Glucose 1-phosphate + H+ ⇌ Diphosphate + CDP-glucose  (cytosol)

97. CDP glucose 4 6 dehydratase, EC 4.2.1.45
   CDP-glucose → H2O + CDP-4-dehydro-6-deoxy-D-glucose  (cytosol)

98. CDP 4 dehydro 6 deoxyglucose reductase
   H+ + NADH + CDP-4-dehydro-6-deoxy-D-glucose → H2O + NAD+ + CDP-4-dehydro-3-6-dideoxy-D-glucose  (cytosol)

99. CDP abequose synthase
   H+ + NADH + CDP-4-dehydro-3-6-dideoxy-D-glucose → NAD+ + CDP-abequose  (cytosol)

100. Glucose-1-phosphate thymidylyltransferase, EC 2.7.7.24
   DTTP + D-Glucose 1-phosphate + H+ → DTDPglucose + Diphosphate  (cytosol)
   Genes: WP_054256312.1 or WP_074930272.1

101. DTDPglucose 4,6-dehydratase, EC 4.2.1.46
   DTDPglucose → DTDP-4-dehydro-6-deoxy-D-glucose + H2O  (cytosol)
   Genes: WP_054256310.1 or WP_054256323.1

102. DTDP-4-dehydrorhamnose 3,5-epimerase, EC 5.1.3.13
   DTDP-4-dehydro-6-deoxy-D-glucose → DTDP-4-dehydro-6-deoxy-L-mannose  (cytosol)
   Genes: WP_054256313.1

103. DTDP-4-dehydrorhamnose reductase, EC 1.1.1.133
   DTDP-4-dehydro-6-deoxy-L-mannose + H+ + NADPH → DTDP-L-rhamnose + NADP+  (cytosol)
   Genes: WP_054256311.1

104. UTP-glucose-1-phosphate uridylyltransferase (irreversible), EC 2.7.7.9
   D-Glucose 1-phosphate + H+ + UTP → Diphosphate + UDPglucose  (cytosol)
   Genes: WP_054254951.1

105. Glutamine-fructose-6-phosphate transaminase, EC 2.6.1.16
   D-Fructose 6-phosphate + L-Glutamine → D-Glucosamine 6-phosphate + L-Glutamate  (cytosol)
   Genes: WP_054256893.1

106. Phosphoglucosamine mutase, EC 5.4.2.10
   D-Glucosamine 1-phosphate ⇌ D-Glucosamine 6-phosphate  (cytosol)
   Genes: WP_054255328.1

107. Glutamate racemase, EC 5.1.1.3
   D-Glutamate ⇌ L-Glutamate  (cytosol)
   Genes: WP_054256420.1

108. Myo-inositol 1-phosphatase, EC 3.1.3.25
   H2O + 1D-myo-Inositol 1-phosphate → Myo-Inositol + Phosphate  (cytosol)
   Genes: WP_054257128.1

109. O-antigen Acetyl-Transferase
   Acetyl-CoA + Undecaprenyl diphosphate galactose-rhamnose-mannose-abequose → CoA + Undecaprenyl diphosphate galactose-rhamnose-mannose-abequose-acetyl  (cytosol)

110. Undecaprenyl-diphosphatase
   H2O + Undecaprenyl diphosphate → H+ + Phosphate + Undecaprenyl phosphate  (cytosol)
   Genes: WP_054254973.1 or WP_054257959.1

111. GDP-mannose phyrophosphatase, EC 3.6.1.21
   GDP-D-mannose + H2O → GMP + 2 H+ + D-Mannose 1-phosphate  (cytosol)

112. Mannose-1-phosphate guanylyltransferase (GDP), EC 2.7.7.22
   GDP + H+ + D-Mannose 1-phosphate → GDP-D-mannose + Phosphate  (cytosol)
   Genes: WP_054257014.1